Aromatic Acid Breakdown in Pseudomonas protegens CHA0
Subsystem of EMBL GEMs Pseudomonas protegens CHA0, a genome-scale metabolic model of Pseudomonas protegens CHA0. It holds 3 reactions and 5 genes.
The model file names no subsystems; reactions are grouped by the subsystem or pathway that their identifiers have in BiGG, VMH, KEGG or MetaCyc, so a group may be only a fragment of its pathway.

1. HPA permease
   H+ [periplasm] + 3 Hydroxyphenylacetic acid [periplasm] -> H+ [cytosol] + 3 Hydroxyphenylacetic acid [cytosol]
   Genes: PPRCHA0_RS05685 [WP_011059432_1] or PPRCHA0_RS17445 [WP_011061662_1]

2. HPA monooxygenase, EC 1.14.14.9
   H+ + Nicotinamide adenine dinucleotide - reduced + O2 + 3 Hydroxyphenylacetic acid -> H2O + Nicotinamide adenine dinucleotide + 3-4-Dihydroxyphenylacetate  (cytosol)
   Genes: hpaC [WP_011061639_1] and hpaB [WP_015635861_1]

3. Phenylacetic acid transport via outer membrane porin
   Phenylacetic acid [extracellular space] <-> Phenylacetic acid [periplasm]
   Genes: PPRCHA0_RS13810 [WP_015635336_1]